Path2Models BMID000000141235: Pantothenate and CoA biosynthesis
Organism: Trichodesmium erythraeum (strain IMS101)
15 reactions and 26 genes.
The model assigns no subsystems; reactions are grouped by the KEGG pathway of their KEGG reaction, so a group may be only a fragment of its pathway. Arrows are two-way because the pipeline did not curate directions.

reaction | equation | compartment | EC | gene rule | PMID
pyruvate:pyruvate acetaldehydetransferase (decarboxylating) | H(+) + 2 pyruvate ⇌ CO(2) + 2-acetyllactate | intracellular | 2.2.1.6, 4.1.3.18 | Tery_1850 or Tery_1928 or Tery_2843 or MetaCyc_GJDR_1862_MONOMER or MetaCyc_GJDR_1941_MONOMER or MetaCyc_GJDR_2868_MONOMER | -
2,3-Dihydroxy-3-methylbutanoate:NADP+ oxidoreductase (isomerizing) | H(+) + 2-acetyllactate + NADPH ⇌ NADP(+) + 2,3-dihydroxy-3-methylbutanoate | intracellular | 1.1.1.86 | Tery_4335 or MetaCyc_GJDR_4380_MONOMER | -
2,3-Dihydroxy-3-methylbutanoate hydro-lyase | 2,3-dihydroxy-3-methylbutanoate ⇌ H2O + 3-methyl-2-oxobutanoate | intracellular | 4.2.1.9 | Tery_0019 or MetaCyc_GJDR_19_MONOMER | -
L-Valine:2-oxoglutarate aminotransferase | 3-methyl-2-oxobutanoate + L-glutamate ⇌ L-valine zwitterion + 2-oxoglutarate | intracellular | 2.6.1.42, 2.6.1.6 | Tery_0889 or Tery_3688 or MetaCyc_GJDR_4136_MONOMER or MetaCyc_GJDR_896_MONOMER | -
5,10-Methylenetetrahydrofolate:3-methyl-2-oxobutanoate hydroxymethyltransferase | (6R)-5,10-methylenetetrahydrofolate + H2O + 3-methyl-2-oxobutanoate ⇌ (6S)-5,6,7,8-tetrahydrofolate + 2-dehydropantoate | intracellular | 2.1.2.11 | Tery_4423 or MetaCyc_GJDR_4469_MONOMER | -
L-aspartate 1-carboxy-lyase (beta-alanine-forming) | H(+) + L-aspartate(1-) ⇌ CO(2) + beta-alanine zwitterion | intracellular | 4.1.1.11, 4.1.1.15 | Tery_0692 or MetaCyc_GJDR_698_MONOMER | -
(R)-Pantoate:beta-alanine ligase (AMP-forming) | H(+) + diphosphate(3-) + AMP + (R)-pantothenate ⇌ beta-alanine zwitterion + ATP + (R)-pantoate | intracellular | 6.3.2.1 | Tery_2799 | -
Pantothenate amidohydrolase | H2O + (R)-pantothenate ⇌ beta-alanine zwitterion + (R)-pantoate | intracellular | 3.5.1.22 | Tery_2799 | -
N-[(R)-4'-Phosphopantothenoyl]-L-cysteine carboxy-lyase | H(+) + N-[(R)-4-phosphonatopantothenoyl]-L-cysteinate ⇌ CO(2) + D-pantetheine 4'-phosphate | intracellular | 4.1.1.36 | Tery_2643 or MetaCyc_GJDR_2666_MONOMER | -
ATP:pantetheine-4'-phosphate adenylyltransferase | H(+) + ATP + D-pantetheine 4'-phosphate ⇌ diphosphate(3-) + 3'-dephospho-CoA(2-) | intracellular | 2.7.7.3 | Tery_1572 or MetaCyc_GJDR_1581_MONOMER | -
ATP:dephospho-CoA 3'-phosphotransferase | H(+) + CoA + ADP ⇌ ATP + 3'-dephospho-CoA(2-) | intracellular | 2.7.1.24 | Tery_0362 or MetaCyc_GJDR_366_MONOMER | -
Dephospho-CoA nucleotidohydrolase | H2O + 3'-dephospho-CoA(2-) ⇌ 2 H(+) + AMP + D-pantetheine 4'-phosphate | intracellular | 3.6.1.9 | Tery_1572 | -
(R)-4'-Phosphopantothenate:L-cysteine ligase | H(+) + diphosphate(3-) + AMP + N-[(R)-4-phosphonatopantothenoyl]-L-cysteinate ⇌ ATP + (R)-4'-phosphopantothenate + L-cysteine zwitterion | intracellular | 6.3.2.5 | Tery_2643 | -
(R)-4'-Phosphopantothenate:L-cysteine ligase | (R)-4'-phosphopantothenate + L-cysteine zwitterion + CTP(3-) ⇌ H(+) + diphosphate(3-) + CMP + N-[(R)-4-phosphonatopantothenoyl]-L-cysteinate | intracellular | 6.3.2.5 | Tery_2643 or MetaCyc_GJDR_2666_MONOMER | -
CoA:apo-[acyl-carrier-protein] pantetheinephosphotransferase | CoA + apo-[acyl-carrier protein] ⇌ adenosine 3',5'-bisphosphate + holo-[acyl-carrier protein] | intracellular | 2.7.8.-, 2.7.8.7 | Tery_4684 | -